4-aminobutanoate degradation V in Stanieria cyanosphaera
Subsystem of Stanieria-Cyanosphaera (paromita98/RECONSTRUCTION-OF-GENOME-SCALE-METABOLIC-MODEL), a genome-scale metabolic model of Stanieria cyanosphaera. It holds 8 reactions and 2 genes.

- H2O + NAD + L-Glutamate <-> H+ + NH3 + NADH + 2-Oxoglutarate in the cytosol. L-Glutamate:NAD+ oxidoreductase (deaminating) (EC 1.4.1.2), no gene assigned.
- 2-Oxoglutarate + beta-Alanine <-> L-Glutamate + 3-Oxopropanoate in the cytosol. beta-alanine:2-oxoglutarate aminotransferase (EC 2.6.1.19), no gene assigned.
- 2-Oxoglutarate + GABA <-> L-Glutamate + 4-Oxobutanoate in the cytosol. 4-Aminobutanoate:2-oxoglutarate aminotransferase (EC 2.6.1.19), encoded by NC_019748_1_2793943_2795184.
- Acetate + Butyryl-CoA <-> Acetyl-CoA + Butyrate in the cytosol. Butanoyl-CoA:acetate CoA-transferase (EC 2.8.3.1, 2.8.3.8), encoded by NC_019748_1_4394552_4395364.
- Acetate + Acetoacetyl-CoA <-> Acetyl-CoA + Acetoacetate in the cytosol. Acetoacetyl-CoA:acetate CoA-transferase (EC 2.8.3.1, 2.8.3.8), encoded by NC_019748_1_4394552_4395364.
- H+ + Acetyl-CoA + 3-Hydroxy-5-oxohexanoate <-> Acetate + 3-Hydroxy-5-oxohexanoyl-CoA in the cytosol. 3-hydroxy-5-oxohexanoyl-CoA:acetate CoA-transferase (EC 2.8.3.1, 2.8.3.8), encoded by NC_019748_1_4394552_4395364.
- Acetate + Acyl-CoA -> H+ + Acetyl-CoA + Alkanate in the cytosol. Acyl-CoA:acetate CoA-transferase (EC 2.8.3.1, 2.8.3.8), encoded by NC_019748_1_4394552_4395364.
- Acetyl-CoA + Hexanoate <-> Acetate + Hexanoyl-CoA in the cytosol. Acetyl-CoA:hexanoate-CoA transferase (EC 2.8.3.1, 2.8.3.8), encoded by NC_019748_1_4394552_4395364.

Genes: NC_019748_1_4394552_4395364, NC_019748_1_2793943_2795184